Arginine and proline metabolism - Brucella abortus bv. 1 9-941
KEGG pathway bmb00330
Organism: Brucella abortus bv. 1 9-941 (Prokaryotes > Bacteria > Alphaproteobacteria > Brucella)
Derived from the reference map by orthology, which does not show that the pathway is active here.
Class: Metabolism > Amino acid metabolism

[Proline biosynthesis, glutamate => proline (module M00015, complete in this genome)]
1. L-Glutamate => L-Glutamyl 5-phosphate. ATP + L-Glutamate <=> ADP + L-Glutamyl 5-phosphate (R00239, EC 2.7.2.11). Catalysed by glutamate 5-kinase: proB (BruAb1_1823).
2. L-Glutamyl 5-phosphate => L-Glutamate 5-semialdehyde. L-Glutamate 5-semialdehyde + Orthophosphate + NADP+ <=> L-Glutamyl 5-phosphate + NADPH + H+ (R03313, EC 1.2.1.41). Catalysed by glutamate-5-semialdehyde dehydrogenase: proA (BruAb1_1822).
3. L-Glutamate 5-semialdehyde <=> (S)-1-Pyrroline-5-carboxylate. L-Glutamate 5-semialdehyde <=> (S)-1-Pyrroline-5-carboxylate + H2O (R03314). Non-enzymatic.
4. (S)-1-Pyrroline-5-carboxylate <=> L-Proline. L-Proline + NADP+ <=> (S)-1-Pyrroline-5-carboxylate + NADPH + H+ (R01251, EC 1.5.1.2). Catalysed by pyrroline-5-carboxylate reductase: proC (BruAb2_0450).

[Polyamine biosynthesis, arginine => ornithine => putrescine (module M00134, complete in this genome)]
1. L-Arginine => L-Ornithine. L-Arginine + H2O <=> L-Ornithine + Urea (R00551, EC 3.5.3.1). Catalysed by arginase: rocF (BruAb2_0333).
2. L-Ornithine => Putrescine. L-Ornithine <=> Putrescine + CO2 (R00670, EC 4.1.1.17). Catalysed by ornithine decarboxylase: BruAb2_0099.

[Proline degradation, proline => glutamate (module M00970, complete in this genome)]
1. L-Proline => (S)-1-Pyrroline-5-carboxylate. L-Proline + Quinone <=> (S)-1-Pyrroline-5-carboxylate + Hydroquinone (R01253, EC 1.5.5.2). Catalysed by RHH-type transcriptional regulator, proline utilization regulon repressor / proline dehydrogenase / delta 1-pyrroline-5-carboxylate dehydrogenase: BruAb2_0509.
2. (S)-1-Pyrroline-5-carboxylate <=> L-Glutamate 5-semialdehyde. L-Glutamate 5-semialdehyde <=> (S)-1-Pyrroline-5-carboxylate + H2O (R03314). Non-enzymatic.
3. L-Glutamate 5-semialdehyde => L-Glutamate. L-Glutamate 5-semialdehyde + NADP+ + H2O <=> L-Glutamate + NADPH + H+ (R13148, EC 1.2.1.88). Catalysed by RHH-type transcriptional regulator, proline utilization regulon repressor / proline dehydrogenase / delta 1-pyrroline-5-carboxylate dehydrogenase: BruAb2_0509.

[GABA biosynthesis, prokaryotes, putrescine => GABA (module M00136, partly present)]
1. Putrescine => gamma-L-Glutamylputrescine. Reaction R07414. No gene is listed for this step.
2. gamma-L-Glutamylputrescine => gamma-Glutamyl-gamma-aminobutyraldehyde. gamma-L-Glutamylputrescine + H2O + Oxygen <=> gamma-Glutamyl-gamma-aminobutyraldehyde + Ammonia + Hydrogen peroxide (R07415, EC 1.4.3.-). Catalysed by gamma-glutamylputrescine oxidase: BruAb2_0462.
3. gamma-Glutamyl-gamma-aminobutyraldehyde => 4-(L-gamma-Glutamylamino)butanoate. gamma-Glutamyl-gamma-aminobutyraldehyde + NAD+ + H2O <=> 4-(L-gamma-Glutamylamino)butanoate + NADH + H+ (R07417, EC 1.2.1.99). Catalysed by 4-(gamma-glutamylamino)butanal dehydrogenase: BruAb2_1107. Alternatively: gamma-Glutamyl-gamma-aminobutyraldehyde + NADP+ + H2O <=> 4-(L-gamma-Glutamylamino)butanoate + NADPH + H+ (R07418, EC 1.2.1.99). Catalysed by 4-(gamma-glutamylamino)butanal dehydrogenase: BruAb2_1107.
4. 4-(L-gamma-Glutamylamino)butanoate => 4-Aminobutanoate. Reaction R07419. No gene is listed for this step.

[Further reactions]
Agmatine => Putrescine. Agmatine + H2O <=> Putrescine + Urea (R01157, EC 3.5.3.11). Catalysed by agmatinase: BruAb1_0803, BruAb1_1933.
N4-Acetylaminobutanal => 4-Acetamidobutanoate. N4-Acetylaminobutanal + NAD+ + H2O <=> 4-Acetamidobutanoate + NADH + H+ (R05050, EC 1.2.1.3). Catalysed by aldehyde dehydrogenase (NAD+): BruAb2_0555, BruAb2_0954.
(S)-1-Pyrroline-5-carboxylate <=> L-Proline. L-Proline + NAD+ <=> (S)-1-Pyrroline-5-carboxylate + NADH + H+ (R01248, EC 1.5.1.2). Catalysed by pyrroline-5-carboxylate reductase: proC.
4-Guanidinobutanamide => 4-Guanidinobutanoate. 4-Guanidinobutanamide + H2O <=> 4-Guanidinobutanoate + Ammonia (R03180, EC 3.5.1.4). Catalysed by amidase: BruAb2_0098, BruAb2_1042.
4-Aminobutyraldehyde => 4-Aminobutanoate. 4-Aminobutyraldehyde + NADP+ + H2O <=> 4-Aminobutanoate + NADPH + H+ (R01986, EC 1.2.1.3). Catalysed by aldehyde dehydrogenase (NAD+): BruAb2_0555, BruAb2_0954.
4-Aminobutyraldehyde => 4-Aminobutanoate. 4-Aminobutyraldehyde + NAD+ + H2O <=> 4-Aminobutanoate + NADH + H+ (R02549, EC 1.2.1.3). Catalysed by aldehyde dehydrogenase (NAD+): BruAb2_0555, BruAb2_0954.
Carboxyspermidine => Spermidine. Carboxyspermidine <=> Spermidine + CO2 (R09081, EC 4.1.1.96). Catalysed by carboxynorspermidine decarboxylase: nspC (BruAb1_0360).
Creatinine <=> Creatine. Creatinine + H2O <=> Creatine (R01884, EC 3.5.2.10). Catalysed by creatinine amidohydrolase: BruAb2_0248.
L-Glutamate 5-semialdehyde => L-Glutamate. L-Glutamate 5-semialdehyde + NAD+ + H2O <=> L-Glutamate + NADH + H+ (R00245, EC 1.2.1.88). Catalysed by RHH-type transcriptional regulator, proline utilization regulon repressor / proline dehydrogenase / delta 1-pyrroline-5-carboxylate dehydrogenase: BruAb2_0509.
(S)-1-Pyrroline-5-carboxylate => L-Glutamate. (S)-1-Pyrroline-5-carboxylate + NAD+ + 2 H2O <=> L-Glutamate + NADH + H+ (R00707, EC 1.2.1.88). Catalysed by RHH-type transcriptional regulator, proline utilization regulon repressor / proline dehydrogenase / delta 1-pyrroline-5-carboxylate dehydrogenase: BruAb2_0509.
L-1-Pyrroline-3-hydroxy-5-carboxylate => Hydroxyproline. Hydroxyproline + NAD+ <=> L-1-Pyrroline-3-hydroxy-5-carboxylate + NADH + H+ (R03291, EC 1.5.1.2). Catalysed by pyrroline-5-carboxylate reductase: proC.
L-1-Pyrroline-3-hydroxy-5-carboxylate => Hydroxyproline. Hydroxyproline + NADP+ <=> L-1-Pyrroline-3-hydroxy-5-carboxylate + NADPH + H+ (R03293, EC 1.5.1.2). Catalysed by pyrroline-5-carboxylate reductase: proC.
L-4-Hydroxyglutamate semialdehyde => L-erythro-4-Hydroxyglutamate. L-erythro-4-Hydroxyglutamate + NADH + H+ <=> L-4-Hydroxyglutamate semialdehyde + NAD+ + H2O (R05051, EC 1.2.1.88). Catalysed by RHH-type transcriptional regulator, proline utilization regulon repressor / proline dehydrogenase / delta 1-pyrroline-5-carboxylate dehydrogenase: BruAb2_0509.
L-erythro-4-Hydroxyglutamate => (4R)-4-Hydroxy-2-oxoglutarate. L-erythro-4-Hydroxyglutamate + 2-Oxoglutarate <=> (4R)-4-Hydroxy-2-oxoglutarate + L-Glutamate (R05052, EC 2.6.1.1). Catalysed by aspartate aminotransferase: aspC (BruAb1_1488).
L-erythro-4-Hydroxyglutamate => (4R)-4-Hydroxy-2-oxoglutarate. D-Aspartate + (4R)-4-Hydroxy-2-oxoglutarate <=> Oxaloacetate + L-erythro-4-Hydroxyglutamate (R05053, EC 2.6.1.21). Catalysed by D-alanine transaminase: BruAb2_0299.
L-1-Pyrroline-3-hydroxy-5-carboxylate => L-erythro-4-Hydroxyglutamate. L-1-Pyrroline-3-hydroxy-5-carboxylate + NAD+ + 2 H2O <=> L-erythro-4-Hydroxyglutamate + NADH + H+ (R04444, EC 1.2.1.88). Catalysed by RHH-type transcriptional regulator, proline utilization regulon repressor / proline dehydrogenase / delta 1-pyrroline-5-carboxylate dehydrogenase: BruAb2_0509.
L-1-Pyrroline-3-hydroxy-5-carboxylate => L-erythro-4-Hydroxyglutamate. L-1-Pyrroline-3-hydroxy-5-carboxylate + NADP+ + 2 H2O <=> L-erythro-4-Hydroxyglutamate + NADPH + H+ (R04445, EC 1.2.1.88). Catalysed by RHH-type transcriptional regulator, proline utilization regulon repressor / proline dehydrogenase / delta 1-pyrroline-5-carboxylate dehydrogenase: BruAb2_0509.
L-Ornithine <=> L-Proline. L-Ornithine <=> L-Proline + Ammonia (R00671, EC 4.3.1.12). Catalysed by ornithine cyclodeaminase: arcB (BruAb2_0334).
Peptide => L-Proline. Peptide + H2O <=> L-Proline + Peptide (R00135, EC 3.4.11.5). Catalysed by proline iminopeptidase: pip (BruAb1_0340).
trans-3-Hydroxy-L-proline => 1-Pyrroline-2-carboxylate. trans-3-Hydroxy-L-proline <=> 1-Pyrroline-2-carboxylate + H2O (R04374, EC 4.2.1.77). Catalysed by trans-L-3-hydroxyproline dehydratase: BruAb1_0363.
Carboxynorspermidine => Norspermidine. Carboxynorspermidine <=> Norspermidine + CO2 (R09082, EC 4.1.1.96). Catalysed by carboxynorspermidine decarboxylase: nspC.

[Compounds on the reference map, across all species]
Peptide; S-Adenosyl-L-methionine; Pyruvate; L-Glutamate; Glyoxylate; L-Arginine; L-Ornithine; Urea; Putrescine; L-Proline; Agmatine; Sarcosine; p-Coumaroyl-CoA; Creatine; Spermidine; 4-Aminobutanoate; Feruloyl-CoA; 5-Aminopentanoate; N-Carbamoylputrescine; L-Aspartate 4-semialdehyde; Nitric oxide; 4-Aminobutyraldehyde; Guanidinoacetate; Spermine; D-Proline; Creatinine; Homocarnosine; 1,3-Diaminopropane; 4-Guanidinobutanoate; N-Carbamoylsarcosine; 5-Amino-2-oxopentanoic acid; S-Adenosylmethioninamine; Hydroxyproline; L-Glutamate 5-semialdehyde; N-Acetyl-L-glutamate 5-semialdehyde; Nopaline; Phosphocreatine; N-Methylhydantoin; 4-Guanidinobutanal; N-Acetylputrescine; 4-Acetamidobutanoate; 4-Guanidinobutanamide; Phosphoguanidinoacetate; L-Glutamyl 5-phosphate; N2-Succinyl-L-arginine; Norspermidine; N2-Succinyl-L-ornithine; 1-Pyrroline-2-carboxylate; 5-Guanidino-2-oxopentanoate; (S)-1-Pyrroline-5-carboxylate; Octopine; L-1-Pyrroline-3-hydroxy-5-carboxylate; trans-3-Hydroxy-L-proline; N-Succinyl-L-glutamate; N-Succinyl-L-glutamate 5-semialdehyde; N(omega)-Hydroxyarginine; N4-Acetylaminobutanal; L-4-Hydroxyglutamate semialdehyde; L-Arginine phosphate; (4R)-4-Hydroxy-2-oxoglutarate; L-erythro-4-Hydroxyglutamate; Feruloylputrescine; gamma-L-Glutamylputrescine; gamma-Glutamyl-gamma-aminobutyraldehyde; 4-(L-gamma-Glutamylamino)butanoate; Carboxyspermidine; Carboxynorspermidine; p-Coumaroylputrescine; cis-3-Hydroxy-L-proline

[Modules complete in this genome]
Polyamine biosynthesis, arginine => ornithine => putrescine (M00134)
Proline biosynthesis, glutamate => proline (M00015)
Proline degradation, proline => glutamate (M00970)

[Related pathways]
Citrate cycle (TCA cycle); Arginine biosynthesis; Alanine, aspartate and glutamate metabolism; Glycine, serine and threonine metabolism; Cysteine and methionine metabolism; Lysine degradation; beta-Alanine metabolism; D-Amino acid metabolism; Glutathione metabolism; Glyoxylate and dicarboxylate metabolism; Butanoate metabolism; Pantothenate and CoA biosynthesis
